A KEGG organism pathway
Organism: Rhodamnia argentea (silver malletwood) (Eukaryotes > Plants > Eudicots > Myrtle family) (part 9 of 12)
Projected from a reference pathway through KEGG orthologs, so not all of it need apply to this organism.

[Further reactions]
- dATP <=> dADP. dATP + Pyruvate <=> dADP + Phosphoenolpyruvate (R01138, EC 2.7.1.40). Catalysed by pyruvate kinase: 115735914, 115736658, 115736965, 115737653, 115743564, 115748779, 115751417, 115753252, 115753873, 115755688.
- dADP <=> dAMP. ATP + dAMP <=> ADP + dADP (R01547, EC 2.7.4.3). Catalysed by adenylate kinase: 115739263, 115741317, 115741479, 115749617, 115749710, 115752564, 115754010; adenylate kinase: 115738328.
- dAMP <=> Deoxyadenosine. dAMP + H2O <=> Deoxyadenosine + Orthophosphate (R02088, EC 3.1.3.5, 3.1.3.89). Catalysed by 5'/3'-nucleotidase: 115728411, 115738051, 115744894; 5'-deoxynucleotidase: 115736217, 115756738.
- Sulfate <=> Adenylyl sulfate. Adenylyl sulfate + H2O <=> AMP + Sulfate (R00531, EC 3.6.2.1). Catalysed by sulfate adenylyltransferase (ADP) / adenylylsulfatase: 115746546.
- Sulfite <=> Sulfate. Sulfite + Oxygen + H2O <=> Sulfate + Hydrogen peroxide (R00533, EC 1.8.3.1). Catalysed by sulfite oxidase: 115741275.
- S-Sulfanylglutathione <=> Sulfite. S-Sulfanylglutathione + Oxygen + H2O <=> Glutathione + Sulfite (R08678, EC 1.13.11.18). Catalysed by sulfur dioxygenase: 115731263, 115756471.
- L-Methionine <=> Methanethiol. L-Methionine + H2O <=> Methanethiol + Ammonia + 2-Oxobutanoate (R00654, EC 4.4.1.11). Catalysed by methionine-gamma-lyase: 115740884.
- L-Methionine <=> 4-Methylthio-2-oxobutanoic acid. L-Methionine + Indolepyruvate <=> 4-Methylthio-2-oxobutanoic acid + L-Tryptophan (R12055, EC 2.6.1.-). Catalysed by aromatic aminotransferase: 115737473.
- Phytyl diphosphate <=> Geranylgeranyl diphosphate. Geranylgeranyl diphosphate + 3 H+ + 3 NADPH <=> Phytyl diphosphate + 3 NADP+ (R02063, EC 1.3.1.83). Catalysed by geranylgeranyl diphosphate/geranylgeranyl-bacteriochlorophyllide a reductase: 115734559, 115742704.
- 1-(5'-Phosphoribosyl)-5-amino-4-imidazolecarboxamide <=> 5-Amino-4-imidazolecarboxyamide. 1-(5'-Phosphoribosyl)-5-amino-4-imidazolecarboxamide + Diphosphate <=> 5-Amino-4-imidazolecarboxyamide + 5-Phospho-alpha-D-ribose 1-diphosphate (R04378, EC 2.4.2.7). Catalysed by adenine phosphoribosyltransferase: 115736980, 115737369, 115739574, 115746435, 115753718.
- IMP <=> Hypoxanthine. IMP + Diphosphate <=> Hypoxanthine + 5-Phospho-alpha-D-ribose 1-diphosphate (R01132, EC 2.4.2.8). Catalysed by hypoxanthine phosphoribosyltransferase: 115739291.
- Dimethylallyl diphosphate <=> tRNA containing 6-isopentenyladenosine. Dimethylallyl diphosphate + tRNA adenine <=> Diphosphate + tRNA containing 6-isopentenyladenosine (R01122, EC 2.5.1.75). Catalysed by tRNA dimethylallyltransferase: 115735320, 115755056.
- Dimethylallyl diphosphate <=> Isopentenyladenosine-5'-triphosphate. Dimethylallyl diphosphate + ATP <=> Isopentenyladenosine-5'-triphosphate + Diphosphate (R08051, EC 2.5.1.112). Catalysed by adenylate dimethylallyltransferase (cytokinin synthase): 115737186, 115743278, 115743279, 115744911, 115754160, 125313724.
- Isopentenyladenosine-5'-triphosphate <=> trans-Zeatin riboside triphosphate. Isopentenyladenosine-5'-triphosphate + [Reduced NADPH---hemoprotein reductase] + Oxygen <=> trans-Zeatin riboside triphosphate + [Oxidized NADPH---hemoprotein reductase] + H2O (R08053). Catalysed by cytokinin trans-hydroxylase: 115739956, 115745390.
- 3-Methyl-2-oxobutanoic acid <=> [Dihydrolipoyllysine-residue (2-methylpropanoyl)transferase] S-(2-methylpropanoyl)dihydrolipoyllysine. 3-Methyl-2-oxobutanoic acid + Enzyme N6-(lipoyl)lysine <=> [Dihydrolipoyllysine-residue (2-methylpropanoyl)transferase] S-(2-methylpropanoyl)dihydrolipoyllysine + CO2 (R01701, EC 1.2.4.4). Catalysed by 2-oxoisovalerate dehydrogenase E1 component subunit alpha: 115739763, 115750514; 2-oxoisovalerate dehydrogenase E1 component subunit beta: 115736515.
- 2-Oxobutanoate <=> 2-(alpha-Hydroxypropyl)thiamine diphosphate. 2-Oxobutanoate + Thiamin diphosphate <=> 2-(alpha-Hydroxypropyl)thiamine diphosphate + CO2 (R10996, EC 1.2.4.4). Catalysed by 2-oxoisovalerate dehydrogenase E1 component subunit alpha: 115739763, 115750514; 2-oxoisovalerate dehydrogenase E1 component subunit beta: 115736515.
- 2-(alpha-Hydroxypropyl)thiamine diphosphate <=> Enzyme N6-(S-propyldihydrolipoyl)lysine. 2-(alpha-Hydroxypropyl)thiamine diphosphate + Enzyme N6-(lipoyl)lysine <=> Enzyme N6-(S-propyldihydrolipoyl)lysine + Thiamin diphosphate (R10997, EC 1.2.4.4). Catalysed by 2-oxoisovalerate dehydrogenase E1 component subunit alpha: 115739763, 115750514; 2-oxoisovalerate dehydrogenase E1 component subunit beta: 115736515.
- (S)-3-Methyl-2-oxopentanoic acid <=> [Dihydrolipoyllysine-residue (2-methylpropanoyl)transferase] S-(2-methylbutanoyl)dihydrolipoyllysine. (S)-3-Methyl-2-oxopentanoic acid + Enzyme N6-(lipoyl)lysine <=> [Dihydrolipoyllysine-residue (2-methylpropanoyl)transferase] S-(2-methylbutanoyl)dihydrolipoyllysine + CO2 (R04225, EC 1.2.4.4). Catalysed by 2-oxoisovalerate dehydrogenase E1 component subunit alpha: 115739763, 115750514; 2-oxoisovalerate dehydrogenase E1 component subunit beta: 115736515.
- (S)-2-Methylbutanoyl-CoA <=> [Dihydrolipoyllysine-residue (2-methylpropanoyl)transferase] S-(2-methylbutanoyl)dihydrolipoyllysine. (S)-2-Methylbutanoyl-CoA + Enzyme N6-(dihydrolipoyl)lysine <=> CoA + [Dihydrolipoyllysine-residue (2-methylpropanoyl)transferase] S-(2-methylbutanoyl)dihydrolipoyllysine (R03174, EC 2.3.1.168). Catalysed by 2-oxoisovalerate dehydrogenase E2 component (dihydrolipoyl transacylase): 115751790.
- alpha-D-Glucose <=> D-Fructose (R00878, EC 5.3.1.5). Catalysed by xylose isomerase: 115755171.
- D-Fructose <=> D-Fructose 6-phosphate. ATP + D-Fructose <=> ADP + D-Fructose 6-phosphate (R00760, EC 2.7.1.1, 2.7.1.4). Catalysed by hexokinase: 115734177, 115735377, 115738780, 115740589, 115749111; fructokinase: 115739088, 115742621, 115743412, 115745990.
- D-Fructose 1-phosphate <=> Glycerone phosphate. D-Fructose 1-phosphate <=> Glycerone phosphate + D-Glyceraldehyde (R02568, EC 4.1.2.13). Catalysed by fructose-bisphosphate aldolase, class I: 115725878, 115729526, 115734547, 115735665, 115741980, 115743566, 115754142.
- alpha-D-Glucose <=> beta-D-Glucose (R01602, EC 5.1.3.3). Catalysed by aldose 1-epimerase: 115727538, 115729213, 115734847.
- beta-D-Glucose <=> beta-D-Glucose 6-phosphate. ATP + beta-D-Glucose <=> ADP + beta-D-Glucose 6-phosphate (R01600, EC 2.7.1.1). Catalysed by hexokinase: 115734177, 115735377, 115738780, 115740589, 115749111.
- CTP <=> CMP. CTP + H2O <=> CMP + Diphosphate (R00515, EC 3.6.1.9). Catalysed by ectonucleotide pyrophosphatase/phosphodiesterase family member 1/3: 115749206.
- CMP <=> Cytidine. CMP + H2O <=> Cytidine + Orthophosphate (R00511, EC 3.1.3.5, 3.1.3.91). Catalysed by 5'/3'-nucleotidase: 115728411, 115738051, 115744894; 7-methylguanosine nucleotidase: 115750286.
- Cytidine <=> Uridine. Cytidine + H2O <=> Uridine + Ammonia (R01878, EC 3.5.4.5). Catalysed by cytidine deaminase: 115740745.
- Uridine <=> Uracil. Uridine + H2O <=> Uracil + D-Ribose (R01080, EC 3.2.2.3). Catalysed by uridine nucleosidase: 115739261, 115742264.
- Malonate <=> Malonyl-CoA. ATP + Malonate + CoA <=> AMP + Diphosphate + Malonyl-CoA (R12300, EC 6.2.1.76, 6.2.1.-). Catalysed by malonyl-CoA/methylmalonyl-CoA synthetase: 115738123.
- Uracil <=> Pseudouridine 5'-phosphate. Uracil + D-Ribose 5-phosphate <=> Pseudouridine 5'-phosphate + H2O (R01055, EC 4.2.1.70). Catalysed by pseudouridylate synthase: 115735356.
- CMP <=> Cytidine. ATP + Cytidine <=> ADP + CMP (R00513, EC 2.7.1.48). Catalysed by uridine kinase: 115741262, 115742139, 115749993, 115751055, 115754141, 115755247.
- CMP <=> Cytidine. UTP + Cytidine <=> UDP + CMP (R00516). Catalysed by uridine kinase: 115741262, 115742139, 115749993, 115751055, 115754141, 115755247.
- CMP <=> Cytidine. GTP + Cytidine <=> GDP + CMP (R00517, EC 2.7.1.48). Catalysed by uridine kinase: 115741262, 115742139, 115749993, 115751055, 115754141, 115755247.
- CMP <=> Cytidine. dATP + Cytidine <=> dADP + CMP (R01548). Catalysed by uridine kinase: 115741262, 115742139, 115749993, 115751055, 115754141, 115755247.
- CMP <=> Cytidine. dGTP + Cytidine <=> dGDP + CMP (R02091). Catalysed by uridine kinase: 115741262, 115742139, 115749993, 115751055, 115754141, 115755247.
- CMP <=> Cytidine. dCTP + Cytidine <=> dCDP + CMP (R02371). Catalysed by uridine kinase: 115741262, 115742139, 115749993, 115751055, 115754141, 115755247.
- CMP <=> Cytidine. dUTP + Cytidine <=> dUDP + CMP (R02372). Catalysed by uridine kinase: 115741262, 115742139, 115749993, 115751055, 115754141, 115755247.
- CTP <=> CDP. CTP + H2O <=> CDP + Orthophosphate (R00569, EC 3.6.1.5). Catalysed by apyrase: 115734230, 115752233; apyrase: 115732771.
- CDP <=> CMP. ATP + CMP <=> ADP + CDP (R00512, EC 2.7.4.14). Catalysed by UMP-CMP kinase: 115726335, 115728806, 115742769, 115753482.
- CDP <=> CMP. CDP + H2O <=> CMP + Orthophosphate (R00514, EC 3.6.1.5). Catalysed by apyrase: 115734230, 115752233; apyrase: 115732771.
- dCTP <=> dCMP. dCTP + H2O <=> dCMP + Diphosphate (R01668, EC 3.6.1.12). Catalysed by dCTP diphosphatase: 115731475, 115734943, 115745304, 115753964.
- UTP <=> UDP. UTP + H2O <=> UDP + Orthophosphate (R00159, EC 3.6.1.5). Catalysed by apyrase: 115734230, 115752233; apyrase: 115732771.
- dUDP <=> dUMP. ATP + dUMP <=> ADP + dUDP (R02098, EC 2.7.4.9). Catalysed by dTMP kinase: 115739140.
- dUMP <=> dCMP. dCMP + H2O <=> dUMP + Ammonia (R01663, EC 3.5.4.12). Catalysed by dCMP deaminase: 115741617.
- Cadaverine <=> 5-Aminopentanal. Cadaverine + H2O + Oxygen <=> 5-Aminopentanal + Ammonia + Hydrogen peroxide (R06740, EC 1.4.3.21). Catalysed by primary-amine oxidase: 115736946, 115736947, 115741415, 115753617, 115753618, 115753619, 115756367.
- (S)-2,3,4,5-Tetrahydropyridine-2-carboxylate <=> L-Pipecolate. L-Pipecolate + Oxygen <=> (S)-2,3,4,5-Tetrahydropyridine-2-carboxylate + Hydrogen peroxide (R02204, EC 1.5.3.7). Catalysed by sarcosine oxidase / L-pipecolate oxidase: 115731077, 115751041.
- L-Serine <=> D-Serine (R00589, EC 5.1.1.18). Catalysed by serine racemase: 115756113.
- L-Serine <=> 5,10-Methylenetetrahydromethanopterin. L-Serine + 5,6,7,8-Tetrahydromethanopterin <=> 5,10-Methylenetetrahydromethanopterin + Glycine + H2O (R09099, EC 2.1.2.1). Catalysed by glycine hydroxymethyltransferase: 115738952, 115739397, 115739641, 115747399, 115750930, 115753264.
- Chitin <=> N-Acetyl-D-glucosamine. Chitin + H2O <=> N-Acetyl-D-glucosamine + Chitin (R01206, EC 3.2.1.14). Catalysed by chitinase: 115727826, 115739183, 115739184, 115742500, 115742501, 115742502, 115743486, 115744495, 115744504, 115745305, 115745306, 115751014, 115752574, 115753496, 115755301, 125312468, 125312893; basic endochitinase B: 115735873, 115736387, 115744666.
- Chitin <=> Chitobiose. Chitin + H2O <=> Chitobiose + Chitin (R02334, EC 3.2.1.14). Catalysed by chitinase: 115727826, 115739183, 115739184, 115742500, 115742501, 115742502, 115743486, 115744495, 115744504, 115745305, 115745306, 115751014, 115752574, 115753496, 115755301, 125312468, 125312893; basic endochitinase B: 115735873, 115736387, 115744666.
- Chitobiose <=> N-Acetyl-D-glucosamine. Chitobiose + H2O <=> 2 N-Acetyl-D-glucosamine (R00022, EC 3.2.1.52). Catalysed by hexosaminidase: 115731003, 115731696, 115749567, 125315197.
- Uroporphyrinogen I <=> Coproporphyrinogen I. Uroporphyrinogen I <=> Coproporphyrinogen I + 4 CO2 (R04972, EC 4.1.1.37). Catalysed by uroporphyrinogen decarboxylase: 115743680, 115755029.
- Protoporphyrin <=> Magnesium protoporphyrin. ATP + Protoporphyrin + Magnesium cation + H2O <=> ADP + Orthophosphate + Magnesium protoporphyrin + 2 H+ (R03877, EC 6.6.1.1). Catalysed by magnesium chelatase subunit H: 115733846; magnesium chelatase subunit D: 115735354; magnesium chelatase subunit I: 115739731.
- Magnesium protoporphyrin <=> Magnesium protoporphyrin monomethyl ester. S-Adenosyl-L-methionine + Magnesium protoporphyrin <=> S-Adenosyl-L-homocysteine + Magnesium protoporphyrin monomethyl ester (R04237, EC 2.1.1.11). Catalysed by magnesium-protoporphyrin O-methyltransferase: 115739991.
- Links NADPH + Magnesium protoporphyrin monomethyl ester and NADP+ + Divinylprotochlorophyllide. Magnesium protoporphyrin monomethyl ester + 3 NADPH + 3 H+ + 3 Oxygen <=> Divinylprotochlorophyllide + 3 NADP+ + 5 H2O (R10068, EC 1.14.13.81). Catalysed by magnesium-protoporphyrin IX monomethyl ester (oxidative) cyclase: 115732034.
- Protochlorophyllide <=> Chlorophyllide. Chlorophyllide + NADP+ <=> Protochlorophyllide + NADPH + H+ (R03845, EC 1.3.1.33). Catalysed by protochlorophyllide reductase: 115752271, 115755640.
- Chlorophyllide <=> Chlorophyll a. Chlorophyll a + H2O <=> Chlorophyllide + Phytol (R05618, EC 3.1.1.14). Catalysed by chlorophyllase: 115743670, 115745209.
- Chlorophyllide <=> Chlorophyll a. Chlorophyllide + Phytyl diphosphate <=> Chlorophyll a + Diphosphate (R06284, EC 2.5.1.62). Catalysed by chlorophyll/bacteriochlorophyll a synthase: 115745755.
- Chlorophyllide <=> 7(1)-Hydroxychlorophyllide a. Chlorophyllide + Oxygen + NADPH + H+ <=> 7(1)-Hydroxychlorophyllide a + H2O + NADP+ (R08203, EC 1.14.13.122). Catalysed by chlorophyllide a oxygenase: 115739173.
- 7(1)-Hydroxychlorophyllide a <=> Chlorophyllide b. 7(1)-Hydroxychlorophyllide a + Oxygen + NADPH + H+ <=> Chlorophyllide b + 2 H2O + NADP+ (R08204, EC 1.14.13.122). Catalysed by chlorophyllide a oxygenase: 115739173.
- 7(1)-Hydroxychlorophyllide a <=> Chlorophyllide b. 7(1)-Hydroxychlorophyllide a + NAD+ <=> Chlorophyllide b + NADH + H+ (R08914, EC 1.1.1.294). Catalysed by chlorophyll(ide) b reductase: 115740638, 115751568.
- 7(1)-Hydroxychlorophyllide a <=> Chlorophyllide b. 7(1)-Hydroxychlorophyllide a + NADP+ <=> Chlorophyllide b + NADPH + H+ (R08915, EC 1.1.1.294). Catalysed by chlorophyll(ide) b reductase: 115740638, 115751568.
- Divinylprotochlorophyllide <=> Protochlorophyllide. Divinylprotochlorophyllide + NADPH + H+ <=> Protochlorophyllide + NADP+ (R06896, EC 1.3.1.75). Catalysed by divinyl chlorophyllide a 8-vinyl-reductase: 115753669.
- Heme <=> Heme O. Heme + H2O + trans,trans-Farnesyl diphosphate <=> Heme O + Diphosphate (R07411, EC 2.5.1.141). Catalysed by heme o synthase: 115729801.
- Heme O <=> Heme A. Heme O + H2O + 2 Acceptor <=> Heme A + 2 Reduced acceptor (R07412, EC 1.17.99.9). Catalysed by heme a synthase: 115754172.
- Heme <=> Biliverdin. Heme + 6 Reduced ferredoxin + 3 Oxygen + 6 H+ <=> Biliverdin + Fe2+ + CO + 6 Oxidized ferredoxin + 3 H2O (R11579, EC 1.14.15.20). Catalysed by heme oxygenase (biliverdin-producing, ferredoxin): 115725818, 115757103.
- L-Proline <=> Hydroxyproline. L-Proline + 2-Oxoglutarate + Oxygen <=> Hydroxyproline + Succinate + CO2 (R01252, EC 1.14.11.2). Catalysed by prolyl 4-hydroxylase: 115731041, 115736482, 115738739, 115741164, 115741309, 115742096, 115742676, 115744667, 115750554, 115757009, 115757464, 125312963.
- Hydroxyproline <=> L-1-Pyrroline-3-hydroxy-5-carboxylate. Hydroxyproline + NAD+ <=> L-1-Pyrroline-3-hydroxy-5-carboxylate + NADH + H+ (R03291, EC 1.5.1.2). Catalysed by pyrroline-5-carboxylate reductase: 115737667.
- Hydroxyproline <=> L-1-Pyrroline-3-hydroxy-5-carboxylate. Hydroxyproline + NADP+ <=> L-1-Pyrroline-3-hydroxy-5-carboxylate + NADPH + H+ (R03293, EC 1.5.1.2). Catalysed by pyrroline-5-carboxylate reductase: 115737667.
- alpha-D-Ribose 1-phosphate <=> D-Ribose 5-phosphate (R01057, EC 5.4.2.2). Catalysed by phosphoglucomutase: 115739958, 115742883, 115755323.
- UMP <=> UTP. UTP + H2O <=> UMP + Diphosphate (R00662, EC 3.6.1.9). Catalysed by ectonucleotide pyrophosphatase/phosphodiesterase family member 1/3: 115749206.
- UMP <=> Uridine. UMP + H2O <=> Uridine + Orthophosphate (R00963, EC 3.1.3.5). Catalysed by 5'/3'-nucleotidase: 115728411, 115738051, 115744894.
- UMP <=> Uracil. UMP + Diphosphate <=> Uracil + 5-Phospho-alpha-D-ribose 1-diphosphate (R00966, EC 2.4.2.9). Catalysed by uracil phosphoribosyltransferase: 115741983.
- UMP <=> Uridine. UTP + Uridine <=> UDP + UMP (R00967). Catalysed by uridine kinase: 115741262, 115742139, 115749993, 115751055, 115754141, 115755247.
- UMP <=> Uridine. GTP + Uridine <=> GDP + UMP (R00968, EC 2.7.1.48). Catalysed by uridine kinase: 115741262, 115742139, 115749993, 115751055, 115754141, 115755247.
- UMP <=> Uridine. ITP + Uridine <=> IDP + UMP (R00970). Catalysed by uridine kinase: 115741262, 115742139, 115749993, 115751055, 115754141, 115755247.
- UMP <=> Uridine. dGTP + Uridine <=> dGDP + UMP (R01880). Catalysed by uridine kinase: 115741262, 115742139, 115749993, 115751055, 115754141, 115755247.
- UMP <=> Uridine. dTTP + Uridine <=> dTDP + UMP (R02097). Catalysed by uridine kinase: 115741262, 115742139, 115749993, 115751055, 115754141, 115755247.
- UMP <=> Uridine. dCTP + Uridine <=> dCDP + UMP (R02327). Catalysed by uridine kinase: 115741262, 115742139, 115749993, 115751055, 115754141, 115755247.
- UMP <=> Uridine. dUTP + Uridine <=> dUDP + UMP (R02332). Catalysed by uridine kinase: 115741262, 115742139, 115749993, 115751055, 115754141, 115755247.
- Riboflavin <=> FMN. FMN + H2O <=> Riboflavin + Orthophosphate (R00548, EC 3.1.3.102, 3.1.3.2). Catalysed by tartrate-resistant acid phosphatase type 5: 115740073, 115748734, 115757194; FMN hydrolase / 5-amino-6-(5-phospho-D-ribitylamino)uracil phosphatase: 115740131; riboflavin kinase / FMN hydrolase: 115727920, 115746846.
- FAD <=> FMN. FAD + H2O <=> AMP + FMN (R00160, EC 3.6.1.18, 3.6.1.9). Catalysed by ectonucleotide pyrophosphatase/phosphodiesterase family member 1/3: 115749206; ADP-ribose/FAD diphosphatase: 115737800.
- Thiamin diphosphate <=> Thiamin monophosphate. Thiamin diphosphate + H2O <=> Thiamin monophosphate + Orthophosphate (R00615, EC 3.6.1.15, 3.6.1.-). Catalysed by nucleoside-triphosphatase: 115736349; ribosome biogenesis GTPase / thiamine phosphate phosphatase: 115738849.
- Thiamin diphosphate <=> Thiamin triphosphate. Thiamin diphosphate + ADP <=> Thiamin triphosphate + AMP (R11319, EC 2.7.4.3). Catalysed by adenylate kinase: 115739263, 115741317, 115741479, 115749617, 115749710, 115752564, 115754010.
- 1-Phosphatidyl-D-myo-inositol <=> Inositol 1-phosphate. 1-Phosphatidyl-D-myo-inositol + H2O <=> Inositol 1-phosphate + 1,2-Diacyl-sn-glycerol (R03332, EC 3.1.4.11, 3.1.4.3). Catalysed by phospholipase C: 115726026, 115732522, 115735207, 115741394, 115746001, 115749609; phosphatidylinositol phospholipase C, delta: 115736800, 115743632, 115745911, 115748231, 115748232.
- Inositol 1-phosphate <=> myo-Inositol. Inositol 1-phosphate + H2O <=> myo-Inositol + Orthophosphate (R01185, EC 3.1.3.25). Catalysed by myo-inositol-1(or 4)-monophosphatase: 115754047, 125314417; inositol-phosphate phosphatase / L-galactose 1-phosphate phosphatase: 115728116; inositol-phosphate phosphatase / L-galactose 1-phosphate phosphatase / histidinol-phosphatase: 115754606.
- myo-Inositol + CDP-diacylglycerol <=> 1-Phosphatidyl-D-myo-inositol. CDP-diacylglycerol + myo-Inositol <=> CMP + 1-Phosphatidyl-D-myo-inositol (R01802, EC 2.7.8.11). Catalysed by CDP-diacylglycerol--inositol 3-phosphatidyltransferase: 115735955.
- 1-Phosphatidyl-D-myo-inositol <=> 1-Phosphatidyl-1D-myo-inositol 3-phosphate. ATP + 1-Phosphatidyl-D-myo-inositol <=> ADP + 1-Phosphatidyl-1D-myo-inositol 3-phosphate (R03362, EC 2.7.1.137). Catalysed by phosphatidylinositol 3-kinase: 115751294.
- 1-Phosphatidyl-D-myo-inositol <=> 1-Phosphatidyl-1D-myo-inositol 3-phosphate. 1-Phosphatidyl-1D-myo-inositol 3-phosphate + H2O <=> 1-Phosphatidyl-D-myo-inositol + Orthophosphate (R03363, EC 3.1.3.67). Catalysed by phosphatidylinositol-3,4,5-trisphosphate 3-phosphatase and dual-specificity protein phosphatase PTEN: 115742069, 115750626, 115752895.
- 1-Phosphatidyl-D-myo-inositol <=> 1-Phosphatidyl-1D-myo-inositol 4-phosphate. 1-Phosphatidyl-1D-myo-inositol 4-phosphate + H2O <=> 1-Phosphatidyl-D-myo-inositol + Orthophosphate (R11680, EC 3.1.3.-). Catalysed by phosphatidylinositol 4-phosphatase: 115736332, 115745838.
- (GlcN)1 (Ino(acyl)-P)1 (Man)4 (EtN)1 (P)1 <=> (GlcN)1 (Ino(acyl)-P)1 (Man)4 (EtN)2 (P)2. Phosphatidylethanolamine + G00140 <=> 1,2-Diacyl-sn-glycerol + G00141 (R05923, EC 2.7.-.-). Catalysed by GPI ethanolamine phosphate transferase 2/3 subunit F: 115752723; GPI ethanolamine phosphate transferase 3 subunit O: 115745454.
- (GlcN)1 (Ino(acyl)-P)1 (Man)4 (EtN)2 (P)2 <=> (GlcN)1 (Ino(acyl)-P)1 (Man)4 (EtN)3 (P)3. Phosphatidylethanolamine + G00141 <=> 1,2-Diacyl-sn-glycerol + G00151 (R05924, EC 2.7.-.-). Catalysed by GPI ethanolamine phosphate transferase 2/3 subunit F: 115752723; ethanolamine phosphate transferase 2 subunit G: 115739386.
- Menaquinone <=> Menaquinol. Menaquinone + H+ + NADH <=> Menaquinol + NAD+ (R02964, EC 1.6.5.2). Catalysed by NAD(P)H dehydrogenase (quinone): 115727554, 115735743, 115736473, 115739813, 115746055, 125316120, 125316241.
- 2-Polyprenyl-6-methoxyphenol <=> 2-Polyprenyl-6-methoxy-1,4-benzoquinone. 2-Polyprenyl-6-methoxyphenol + Oxygen <=> 2-Polyprenyl-6-methoxy-1,4-benzoquinone + H2O (R08773, EC 1.14.13.-). Catalysed by 4-hydroxy-3-polyprenylbenzoate 5-hydroxylase / 2-methoxy-6-polyprenylphenol 4-hydroxylase: 115743325.
- 2-Polyprenyl-6-methoxy-1,4-benzoquinone <=> 2-Polyprenyl-3-methyl-6-methoxy-1,4-benzoquinone. 2-Polyprenyl-6-methoxy-1,4-benzoquinone + S-Adenosyl-L-methionine <=> 2-Polyprenyl-3-methyl-6-methoxy-1,4-benzoquinone + S-Adenosyl-L-homocysteine (R08774). Catalysed by 2-methoxy-6-polyprenyl-1,4-benzoquinol methylase: 115735717.
- L-Homocysteine <=> L-Methionine. S-Methyl-L-methionine + L-Homocysteine <=> 2 L-Methionine (R11063, EC 2.1.1.10). Catalysed by homocysteine S-methyltransferase: 115750333, 115751408.
- UDP-N-acetylmuramoyl-L-alanyl-D-glutamyl-6-carboxy-L-lysyl-D-alanyl-D-alanine <=> Undecaprenyl-diphospho-N-acetylmuramoyl-L-alanyl-D-glutamyl-meso-2,6-diaminopimeloyl-D-alanyl-D-alanine. UDP-N-acetylmuramoyl-L-alanyl-D-glutamyl-6-carboxy-L-lysyl-D-alanyl-D-alanine + di-trans,poly-cis-Undecaprenyl phosphate <=> UMP + Undecaprenyl-diphospho-N-acetylmuramoyl-L-alanyl-D-glutamyl-meso-2,6-diaminopimeloyl-D-alanyl-D-alanine (R05630, EC 2.7.8.13). Catalysed by phospho-N-acetylmuramoyl-pentapeptide-transferase: 115755999, 125312455.
- Undecaprenyl-diphospho-N-acetylmuramoyl-L-alanyl-D-glutamyl-meso-2,6-diaminopimeloyl-D-alanyl-D-alanine <=> Undecaprenyl-diphospho-N-acetylmuramoyl-(N-acetylglucosamine)-L-alanyl-D-glutamyl-meso-2,6-diaminopimeloyl-D-alanyl-D-alanine. Undecaprenyl-diphospho-N-acetylmuramoyl-L-alanyl-D-glutamyl-meso-2,6-diaminopimeloyl-D-alanyl-D-alanine + UDP-N-acetyl-alpha-D-glucosamine <=> Undecaprenyl-diphospho-N-acetylmuramoyl-(N-acetylglucosamine)-L-alanyl-D-glutamyl-meso-2,6-diaminopimeloyl-D-alanyl-D-alanine + UDP (R05032, EC 2.4.1.227). Catalysed by UDP-N-acetylglucosamine--N-acetylmuramyl-(pentapeptide) pyrophosphoryl-undecaprenol N-acetylglucosamine transferase: 115732599.
- UDP-glucose <=> D-Glucose 1-phosphate. UDP-glucose + H2O <=> UMP + D-Glucose 1-phosphate (R00287, EC 3.6.1.9). Catalysed by ectonucleotide pyrophosphatase/phosphodiesterase family member 1/3: 115749206.
- Sucrose <=> D-Glucose + D-Fructose. Sucrose + H2O <=> D-Fructose + D-Glucose (R00801, EC 3.2.1.20, 3.2.1.26). Catalysed by alpha-glucosidase: 115728059, 115754329; beta-fructofuranosidase: 115732732, 115736998, 115737579, 115737582, 115742654, 115753929.
- alpha,alpha-Trehalose <=> D-Glucose. alpha,alpha-Trehalose + H2O <=> 2 D-Glucose (R00010, EC 3.2.1.28). Catalysed by alpha,alpha-trehalase: 115748065, 115748067.
- UDP-glucose <=> Sucrose. UDP-glucose + D-Fructose <=> UDP + Sucrose (R00806, EC 2.4.1.13). Catalysed by sucrose synthase: 115734872, 115740980, 115745359, 115746688, 115750150.
- UDP-glucose <=> alpha,alpha'-Trehalose 6-phosphate. UDP-glucose + alpha-D-Glucose 6-phosphate <=> UDP + alpha,alpha'-Trehalose 6-phosphate (R02737, EC 2.4.1.15). Catalysed by trehalose 6-phosphate synthase/phosphatase: 115733417, 115734486, 115737273, 115741519, 115743108, 115744572, 115752977, 115756708.
- alpha,alpha'-Trehalose 6-phosphate <=> alpha,alpha-Trehalose. alpha,alpha'-Trehalose 6-phosphate + H2O <=> alpha,alpha-Trehalose + Orthophosphate (R02778, EC 3.1.3.12). Catalysed by trehalose 6-phosphate phosphatase: 115737117, 115742658, 115744091, 115744864, 115744893, 115746491, 115748643, 115748970, 115751478; trehalose 6-phosphate synthase/phosphatase: 115733417, 115734486, 115737273, 115741519, 115743108, 115744572, 115752977, 115756708.
- Cellobiose <=> D-Glucose. Cellobiose + H2O <=> 2 D-Glucose (R00306, EC 3.2.1.21). Catalysed by beta-glucosidase: 115727555, 115733310, 115734440, 115735295, 115738230, 115738231, 115742382, 115748361, 115749611, 115753108, 115753773, 125315650, 125315654, 125315655; beta-glucosidase: 115732619, 115735263, 115735436, 115735456, 115745922, 115749695; beta-glucosidase: 115727730, 115727731, 115729700, 115742432, 115743380, 115745380, 125312674, 125312675.
- Cellulose <=> Cellodextrin. Cellulose + H2O <=> Cellulose + Cellodextrin (R11307, EC 3.2.1.4). Catalysed by endoglucanase: 115729092, 115735664, 115736137, 115736450, 115736799, 115738245, 115739314, 115740865, 115740900, 115741001, 115742057, 115742790, 115750151, 115754683, 115757064, 115757549.
- Cellodextrin <=> Cellobiose. Cellodextrin + (n-2) H2O <=> (n-2) D-Glucose + Cellobiose (R02887, EC 3.2.1.21). Catalysed by beta-glucosidase: 115727555, 115733310, 115734440, 115735295, 115738230, 115738231, 115742382, 115748361, 115749611, 115753108, 115753773, 125315650, 125315654, 125315655; beta-glucosidase: 115732619, 115735263, 115735436, 115735456, 115745922, 115749695; beta-glucosidase: 115727730, 115727731, 115729700, 115742432, 115743380, 115745380, 125312674, 125312675.
- Cellodextrin <=> Cellobiose (R11308, EC 3.2.1.4). Catalysed by endoglucanase: 115729092, 115735664, 115736137, 115736450, 115736799, 115738245, 115739314, 115740865, 115740900, 115741001, 115742057, 115742790, 115750151, 115754683, 115757064, 115757549.
- 1,3-beta-D-Glucan <=> D-Glucose. 1,3-beta-D-Glucan + H2O <=> D-Glucose + 1,3-beta-D-Glucan (R00308, EC 3.2.1.39). Catalysed by glucan endo-1,3-beta-glucosidase 1/2/3: 115725909, 115726051, 115740005, 115742955; glucan endo-1,3-beta-glucosidase 4: 115753226; glucan endo-1,3-beta-glucosidase 5/6: 115749626, 115749637.
- beta-D-Glucoside <=> D-Glucose. beta-D-Glucoside + H2O <=> D-Glucose + ROH (R03527, EC 3.2.1.21). Catalysed by beta-glucosidase: 115727555, 115733310, 115734440, 115735295, 115738230, 115738231, 115742382, 115748361, 115749611, 115753108, 115753773, 125315650, 125315654, 125315655; beta-glucosidase: 115732619, 115735263, 115735436, 115735456, 115745922, 115749695; beta-glucosidase: 115727730, 115727731, 115729700, 115742432, 115743380, 115745380, 125312674, 125312675.
- UDP-glucuronate <=> UDP-apiose. UDP-glucuronate <=> UDP-apiose + CO2 (R01386). Catalysed by UDP-apiose/xylose synthase: 115734446, 115735502.
- D-Glucuronolactone <=> D-Glucarate. D-Glucuronolactone + NAD+ + 2 H2O <=> D-Glucarate + NADH + H+ (R02957, EC 1.2.1.3). Catalysed by aldehyde dehydrogenase (NAD+): 115727074, 115729578, 115734465, 115734998, 115735301, 115736036, 115736493, 115741400, 115757508; aldehyde dehydrogenase family 7 member A1: 115747092.
- (GlcNAc)3 (LFuc)1 (Man)3 (Asn)1 <=> (GlcNAc)3 (LFuc)2 (Man)3. GDP-L-fucose + G10770 <=> GDP + G05477 (R11318, EC 2.4.1.214). Catalysed by glycoprotein 3-alpha-L-fucosyltransferase: 115735996.
- (GlcNAc)4 (Man)3 (Asn)1 <=> (GlcNAc)4 (Man)3 (Xyl)1 (Asn)1. UDP-D-xylose + G00015 <=> UDP + G00179 (R06016, EC 2.4.2.38). Catalysed by glycoprotein 2-beta-D-xylosyltransferase: 115741327, 115748923.
- (GlcNAc)4 (Man)3 (Xyl)1 (Asn)1 <=> (GlcNAc)4 (LFuc)1 (Man)3 (Xyl)1 (Asn)1. GDP-L-fucose + G00179 <=> GDP + G13056 (R09318, EC 2.4.1.214). Catalysed by glycoprotein 3-alpha-L-fucosyltransferase: 115735996.
- Indole-3-acetaldehyde <=> Indole-3-acetate. Indole-3-acetaldehyde + NAD+ + H2O <=> Indole-3-acetate + NADH + H+ (R02678, EC 1.2.1.3). Catalysed by aldehyde dehydrogenase (NAD+): 115727074, 115729578, 115734465, 115734998, 115735301, 115736036, 115736493, 115741400, 115757508; aldehyde dehydrogenase family 7 member A1: 115747092.
- Indolepyruvate <=> Indole-3-acetate. Indolepyruvate + NADPH + H+ + Oxygen <=> Indole-3-acetate + NADP+ + H2O + CO2 (R10181, EC 1.14.13.168). Catalysed by indole-3-pyruvate monooxygenase: 115732382, 115736743, 115740654, 115742428, 115742557, 115742581, 115743299, 115743463, 115750043, 115750125, 115754563, 115756740.
- (Indol-3-yl)acetamide <=> Indole-3-acetate. (Indol-3-yl)acetamide + H2O <=> Indole-3-acetate + Ammonia (R03096, EC 3.5.1.4). Catalysed by amidase: 115731378, 115731379, 115732153, 115742017, 125312785, 125312786, 125312788, 125315439, 125315440, 125315445.
- Indolylmethylthiohydroximate <=> Indolylmethyl-desulfoglucosinolate. Indolylmethylthiohydroximate + UDP-glucose <=> Indolylmethyl-desulfoglucosinolate + UDP (R08164, EC 2.4.1.195). Catalysed by N-hydroxythioamide S-beta-glucosyltransferase: 115734982, 115756430.
- L-Tryptophan <=> Indolepyruvate. L-Tryptophan + Pyruvate <=> Indolepyruvate + L-Alanine (R10180, EC 2.6.1.99). Catalysed by L-tryptophan---pyruvate aminotransferase: 115741407, 115751351.
- 3,4-Dihydroxy-L-phenylalanine <=> L-Tyrosine. Oxygen + 2 L-Tyrosine <=> 2 3,4-Dihydroxy-L-phenylalanine (R00031, EC 1.10.3.1). Catalysed by polyphenol oxidase: 115739671.
- 3,4-Dihydroxy-L-phenylalanine <=> Dopaquinone. Oxygen + 2 3,4-Dihydroxy-L-phenylalanine <=> 2 Dopaquinone + 2 H2O (R00045, EC 1.10.3.1). Catalysed by polyphenol oxidase: 115739671.
- 3-Hydroxyanthranilate <=> Cinnavalininate. 2 3-Hydroxyanthranilate + 4 Oxygen <=> Cinnavalininate + 2 Superoxide + 2 Hydrogen peroxide + 2 H+ (R02670, EC 1.11.1.6). Catalysed by catalase: 115735144, 115738742, 115738744.
- Nicotinate D-ribonucleotide <=> Nicotinate. Nicotinate D-ribonucleotide + Diphosphate + ADP + Orthophosphate <=> Nicotinate + 5-Phospho-alpha-D-ribose 1-diphosphate + ATP + H2O + H+ (R01724, EC 6.3.4.21). Catalysed by nicotinate phosphoribosyltransferase: 115756307.
- Nicotinate D-ribonucleotide <=> Deamino-NAD+. Deamino-NAD+ + H2O <=> AMP + Nicotinate D-ribonucleotide (R03004, EC 3.6.1.22, 3.6.1.9). Catalysed by ectonucleotide pyrophosphatase/phosphodiesterase family member 1/3: 115749206; NAD+ diphosphatase: 115728871.
- Nicotinate D-ribonucleotide <=> Nicotinate D-ribonucleoside. Nicotinate D-ribonucleotide + H2O <=> Nicotinate D-ribonucleoside + Orthophosphate (R03346, EC 3.1.3.5, 3.1.3.-). Catalysed by 5'/3'-nucleotidase: 115728411, 115738051, 115744894; pyrimidine and pyridine-specific 5'-nucleotidase: 115756278.
- Nicotinate D-ribonucleoside <=> Nicotinate. Nicotinate D-ribonucleoside + H2O <=> Nicotinate + D-Ribose (R10046, EC 3.2.2.3). Catalysed by uridine nucleosidase: 115739261, 115742264.
- NAD+ <=> NADP+. ATP + NAD+ <=> ADP + NADP+ (R00104, EC 2.7.1.23). Catalysed by NAD+ kinase: 115730147, 115732438, 115735327, 115736636, 115737495, 125316106, 125316326.
- NAD+ <=> Nicotinamide. NAD+ + Histone N6-acetyl-L-lysine + H2O <=> Nicotinamide + Histone-L-lysine + O-Acetyl-ADP-ribose + H+ (R10633, EC 2.3.1.286). Catalysed by NAD-dependent protein deacetylase/lipoamidase sirtuin 4: 115755891; NAD-dependent protein deacetylase sirtuin 6: 115726127.
- NAD+ <=> Nicotinamide. NAD+ + Protein N6-acetyl-L-lysine + H2O <=> Nicotinamide + Protein lysine + O-Acetyl-ADP-ribose + H+ (R10634, EC 2.3.1.286). Catalysed by NAD-dependent protein deacetylase/lipoamidase sirtuin 4: 115755891; NAD-dependent protein deacetylase sirtuin 6: 115726127.
- dGDP <=> dGTP. dGTP + Pyruvate <=> dGDP + Phosphoenolpyruvate (R01858, EC 2.7.1.40). Catalysed by pyruvate kinase: 115735914, 115736658, 115736965, 115737653, 115743564, 115748779, 115751417, 115753252, 115753873, 115755688.
- dGDP <=> dGMP. ATP + dGMP <=> ADP + dGDP (R02090, EC 2.7.4.8). Catalysed by guanylate kinase: 115730081, 115744917.

This pathway is Metabolic pathways - Rhodamnia argentea (silver malletwood).
KEGG pathway rarg01100
